Valine, leucine and isoleucine biosynthesis - Xanthomonas citri pv. citri MN12
KEGG pathway xcm00290
Organism: Xanthomonas citri pv. citri MN12 (Prokaryotes > Bacteria > other Gammaproteobacteria > Xanthomonas)
Projected from a reference pathway through KEGG orthologs, so not all of it need apply to this organism.
Class: Metabolism > Amino acid metabolism

[Valine/isoleucine biosynthesis, pyruvate => valine / 2-oxobutanoate => isoleucine (module M00019, complete in this genome)]
(1) Pyruvate => (S)-2-Acetolactate. (S)-2-Acetolactate + CO2 <=> 2 Pyruvate (R00226, EC 2.2.1.6). Catalysed by acetolactate synthase I/II/III large subunit: J164_03613; acetolactate synthase II small subunit: J164_03614.
(2) (S)-2-Acetolactate <=> 3-Hydroxy-3-methyl-2-oxobutanoic acid (R05071, EC 1.1.1.86). Catalysed by ketol-acid reductoisomerase: J164_03612.
(3) 3-Hydroxy-3-methyl-2-oxobutanoic acid <=> (R)-2,3-Dihydroxy-3-methylbutanoate. (R)-2,3-Dihydroxy-3-methylbutanoate + NADP+ <=> 3-Hydroxy-3-methyl-2-oxobutanoic acid + NADPH + H+ (R04440, EC 1.1.1.86). Catalysed by ketol-acid reductoisomerase: J164_03612.
  Alternative to steps 2-3: (S)-2-Acetolactate => (R)-2,3-Dihydroxy-3-methylbutanoate. (R)-2,3-Dihydroxy-3-methylbutanoate + NADP+ <=> (S)-2-Acetolactate + NADPH + H+ (R04439, EC 1.1.1.86). Catalysed by ketol-acid reductoisomerase: J164_03612.
(4) (R)-2,3-Dihydroxy-3-methylbutanoate => 3-Methyl-2-oxobutanoic acid. (R)-2,3-Dihydroxy-3-methylbutanoate <=> 3-Methyl-2-oxobutanoic acid + H2O (R04441, EC 4.2.1.9). Catalysed by dihydroxy-acid dehydratase: J164_00462.
(5) 3-Methyl-2-oxobutanoic acid => L-Valine. L-Valine + 2-Oxoglutarate <=> 3-Methyl-2-oxobutanoic acid + L-Glutamate (R01214, EC 2.6.1.42). Catalysed by branched-chain amino acid aminotransferase: J164_01049.
(6) New starting compound: 2-Oxobutanoate => (S)-2-Aceto-2-hydroxybutanoate. Pyruvate + 2-Oxobutanoate <=> (S)-2-Aceto-2-hydroxybutanoate + CO2 (R08648, EC 2.2.1.6). Catalysed by acetolactate synthase I/II/III large subunit: J164_03613; acetolactate synthase II small subunit: J164_03614.
(7) (S)-2-Aceto-2-hydroxybutanoate <=> (R)-3-Hydroxy-3-methyl-2-oxopentanoate (R05069, EC 1.1.1.86). Catalysed by ketol-acid reductoisomerase: J164_03612.
(8) (R)-3-Hydroxy-3-methyl-2-oxopentanoate <=> (R)-2,3-Dihydroxy-3-methylpentanoate. (R)-2,3-Dihydroxy-3-methylpentanoate + NADP+ <=> (R)-3-Hydroxy-3-methyl-2-oxopentanoate + NADPH + H+ (R05068, EC 1.1.1.86). Catalysed by ketol-acid reductoisomerase: J164_03612.
(9) (R)-2,3-Dihydroxy-3-methylpentanoate => (S)-3-Methyl-2-oxopentanoic acid. (R)-2,3-Dihydroxy-3-methylpentanoate <=> (S)-3-Methyl-2-oxopentanoic acid + H2O (R05070, EC 4.2.1.9). Catalysed by dihydroxy-acid dehydratase: J164_00462.
(10) (S)-3-Methyl-2-oxopentanoic acid => L-Isoleucine. L-Isoleucine + 2-Oxoglutarate <=> (S)-3-Methyl-2-oxopentanoic acid + L-Glutamate (R02199, EC 2.6.1.42). Catalysed by branched-chain amino acid aminotransferase: J164_01049.

[Leucine biosynthesis, 2-oxoisovalerate => 2-oxoisocaproate (module M00432, complete in this genome)]
(1) 3-Methyl-2-oxobutanoic acid + Acetyl-CoA => alpha-Isopropylmalate. alpha-Isopropylmalate + CoA <=> Acetyl-CoA + 3-Methyl-2-oxobutanoic acid + H2O (R01213, EC 2.3.3.13). Catalysed by 2-isopropylmalate synthase: J164_03616.
(2) alpha-Isopropylmalate <=> (2R,3S)-3-Isopropylmalate. alpha-Isopropylmalate <=> 2-Isopropylmaleate + H2O (R03968, EC 4.2.1.33). Catalysed by 3-isopropylmalate/(R)-2-methylmalate dehydratase large subunit: J164_03619; 3-isopropylmalate/(R)-2-methylmalate dehydratase small subunit: J164_03618. Then: (2R,3S)-3-Isopropylmalate <=> 2-Isopropylmaleate + H2O (R04001, EC 4.2.1.33). Catalysed by 3-isopropylmalate/(R)-2-methylmalate dehydratase large subunit: J164_03619; 3-isopropylmalate/(R)-2-methylmalate dehydratase small subunit: J164_03618.
(3) (2R,3S)-3-Isopropylmalate => 4-Methyl-2-oxopentanoate. (2R,3S)-3-Isopropylmalate + NAD+ <=> (2S)-2-Isopropyl-3-oxosuccinate + NADH + H+ (R04426, EC 1.1.1.85). Catalysed by 3-isopropylmalate dehydrogenase: J164_03617. Then: 4-Methyl-2-oxopentanoate + CO2 <=> (2S)-2-Isopropyl-3-oxosuccinate (R01652). Non-enzymatic.

[Isoleucine biosynthesis, pyruvate => 2-oxobutanoate (module M00535, partly present)]
(1) Pyruvate => (R)-2-Methylmalate. Reaction R07399. No gene is listed for this step.
(2) (R)-2-Methylmalate => 2-Methylmaleate. (R)-2-Methylmalate <=> 2-Methylmaleate + H2O (R03896, EC 4.2.1.35). Catalysed by 3-isopropylmalate/(R)-2-methylmalate dehydratase large subunit: J164_03619; 3-isopropylmalate/(R)-2-methylmalate dehydratase small subunit: J164_03618.
(3) 2-Methylmaleate => D-erythro-3-Methylmalate. 2-Methylmaleate + H2O <=> D-erythro-3-Methylmalate (R03898, EC 4.2.1.35). Catalysed by 3-isopropylmalate/(R)-2-methylmalate dehydratase large subunit: J164_03619; 3-isopropylmalate/(R)-2-methylmalate dehydratase small subunit: J164_03618.
(4) D-erythro-3-Methylmalate => 2-Oxobutanoate. 2-Oxobutanoate + CO2 + NADH + H+ <=> D-erythro-3-Methylmalate + NAD+ (R00994, EC 1.1.1.85). Catalysed by 3-isopropylmalate dehydrogenase: J164_03617.

[Further reactions]
  L-Threonine => 2-Oxobutanoate. L-Threonine <=> 2-Oxobutanoate + Ammonia (R00996, EC 4.3.1.19). Catalysed by threonine dehydratase: J164_00497, J164_03615.
  3-Methyl-2-oxobutanoic acid <=> L-Valine. L-Valine + Pyruvate <=> 3-Methyl-2-oxobutanoic acid + L-Alanine (R01215, EC 2.6.1.66). Catalysed by alanine-synthesizing transaminase: J164_03657.
  3-Methyl-2-oxobutanoic acid => L-Valine. L-Valine + H2O + NAD+ <=> 3-Methyl-2-oxobutanoic acid + Ammonia + NADH + H+ (R01434, EC 1.4.1.9). Catalysed by leucine dehydrogenase: J164_01491.
  (S)-3-Methyl-2-oxopentanoic acid => L-Isoleucine. L-Isoleucine + NAD+ + H2O <=> (S)-3-Methyl-2-oxopentanoic acid + Ammonia + NADH + H+ (R02196, EC 1.4.1.9). Catalysed by leucine dehydrogenase: J164_01491.
  L-Leucine <=> 4-Methyl-2-oxopentanoate. L-Leucine + H2O + NAD+ <=> 4-Methyl-2-oxopentanoate + Ammonia + NADH + H+ (R01088, EC 1.4.1.9). Catalysed by leucine dehydrogenase: J164_01491.
  L-Leucine <=> 4-Methyl-2-oxopentanoate. L-Leucine + 2-Oxoglutarate <=> 4-Methyl-2-oxopentanoate + L-Glutamate (R01090, EC 2.6.1.42). Catalysed by branched-chain amino acid aminotransferase: J164_01049.

[Modules complete in this genome]
  Valine/isoleucine biosynthesis, pyruvate => valine / 2-oxobutanoate => isoleucine (M00019)
  Isoleucine biosynthesis, threonine => 2-oxobutanoate => isoleucine (M00570)
  Leucine biosynthesis, 2-oxoisovalerate => 2-oxoisocaproate (M00432)
